Vitamin B6 metabolism in Pseudomonas putida (strain GB-1)
Subsystem of Path2Models BMID000000140423, a genome-scale metabolic model of Pseudomonas putida (strain GB-1). It holds 24 reactions and 18 genes.
The model assigns no subsystems; reactions are grouped by the KEGG pathway of their KEGG reaction, so a group may be only a fragment of its pathway. Arrows are two-way because the pipeline did not curate directions.

- H2O + pyridoxamine 5'-phosphate(1-) + dioxygen <=> NH4(+) + pyridoxal 5'-phosphate + hydrogen peroxide in the intracellular. Pyridoxamine-5'-phosphate:oxygen oxidoreductase (deaminating) (EC 1.4.3.5), encoded by PputGB1_4286 or MetaCyc_GIXB_2185_MONOMER or MetaCyc_GIXB_4568_MONOMER or MetaCyc_GIXB_4363_MONOMER.
- H2O + dioxygen + pyridoxaminium(1+) <=> NH4(+) + hydrogen peroxide + pyridoxal in the intracellular. Pyridoxamine:oxygen oxidoreductase (deaminating) (EC 1.4.3.5), encoded by PputGB1_4286.
- H(+) + 2-(acetamidomethylidene)succinate(2-) + 2 H2O <=> CO(2) + NH4(+) + 4-oxobutanoate + acetate in the intracellular. 2-(Acetamidomethylene)succinate amidohydrolase (deaminating, decarboxylating) (EC 3.5.1.29), no gene assigned.
- H(+) + 5-hydroxy-6-methylpyridine-3,4-dicarboxylate <=> CO(2) + 5-hydroxy-6-methylpyridine-3-carboxylate in the intracellular. 3-Hydroxy-2-methylpyridine-4,5-dicarboxylate 4-carboxy-lyase (EC 4.1.1.51), no gene assigned.
- 5-hydroxy-6-methylpyridine-3-carboxylate + dioxygen + NADPH <=> 2-(acetamidomethylidene)succinate(2-) + NADP(+) in the intracellular. 3-hydroxy-2-methylpyridine-5-carboxylate,NADPH:oxygen oxidoreductase (decyclizing) (EC 1.14.12.4), no gene assigned.
- H(+) + pyridoxal + NADPH <=> pyridoxine + NADP(+) in the intracellular. Pyridoxine:NADP+ 4-oxidoreductase (EC 1.1.1.65), encoded by PputGB1_4286.
- H(+) + pyridoxine 5'-phosphate(2-) + ADP <=> ATP + pyridoxine in the intracellular. ATP:pyridoxine 5'-phosphotransferase (EC 2.7.1.-, 2.7.1.35), encoded by PputGB1_5406.
- dioxygen + pyridoxine <=> hydrogen peroxide + pyridoxal in the intracellular. Pyridoxine:oxygen oxidoreductase (deaminating) (EC 1.1.3.12, 1.4.3.5), encoded by PputGB1_4286.
- H(+) + pyridoxal 5'-phosphate + ADP <=> ATP + pyridoxal in the intracellular. ATP:pyridoxal 5'-phosphotransferase (EC 2.7.1.35), encoded by PputGB1_5406 or MetaCyc_GIXB_5491_MONOMER.
- pyridoxal + phosphate <=> pyridoxal 5'-phosphate + H2O in the intracellular. pyridoxal-5'-phosphate phosphohydrolase (EC 3.1.3.74), encoded by PputGB1_5406.
- dioxygen + pyridoxine 5'-phosphate(2-) <=> pyridoxal 5'-phosphate + hydrogen peroxide in the intracellular. Pyridoxine 5-phosphate:oxygen oxidoreductase (EC 1.4.3.5), encoded by PputGB1_4286 or MetaCyc_GIXB_4363_MONOMER.
- pyruvate + pyridoxaminium(1+) <=> pyridoxal + L-alanine zwitterion in the intracellular. Pyridoxamine:pyruvate aminotransferase (EC 2.6.1.30), no gene assigned.
- H(+) + NADH(2-) + 4-pyridoxolactone <=> pyridoxal + NAD(+) in the intracellular. Pyridoxal:NAD+ 4-oxidoreductase (EC 1.1.1.107), encoded by MetaCyc_GIXB_2091_MONOMER.
- 2 H(+) + NADH(2-) + (2S)-2-amino-3-oxo-4-(phosphonatooxy)butanoate <=> 4-(phosphonooxy)-L-threonine + NAD(+) in the intracellular. NAD-dependent threonine 4-phosphate dehydrogenase (EC 1.1.1.262), encoded by PputGB1_0433 or MetaCyc_GIXB_443_MONOMER.
- H(+) + NADH(2-) + (R)-3-hydroxy-2-oxo-4-(phosphonatoooxy)butanoate <=> 4-O-phosphonato-D-erythronate(3-) + NAD(+) in the intracellular. 4-phospho-D-erythronate:NAD+ 2-oxidoreductase (EC 1.1.1.290), encoded by PputGB1_1657 or MetaCyc_GIXB_1707_MONOMER.
- H2O + D-erythrose 4-phosphate(2-) + NAD(+) <=> 2 H(+) + NADH(2-) + 4-O-phosphonato-D-erythronate(3-) in the intracellular. D-erythrose 4-phosphate:NAD+ oxidoreductase (EC 1.2.1.72), encoded by PputGB1_5013 or MetaCyc_GIXB_5098_MONOMER.
- H2O + 4-(phosphonooxy)-L-threonine <=> 4-hydroxy-L-threonine + phosphate in the intracellular. O-Phospho-4-hydroxy-L-threonine phospho-lyase (adding water) (EC 4.2.3.1), encoded by PputGB1_1076.
- 2-oxoglutarate + 4-(phosphonooxy)-L-threonine <=> (R)-3-hydroxy-2-oxo-4-(phosphonatoooxy)butanoate + L-glutamate in the intracellular. O-Phospho-4-hydroxy-L-threonine:2-oxoglutarate aminotransferase (EC 2.6.1.52), encoded by PputGB1_1359 or MetaCyc_GIXB_1394_MONOMER.
- H2O + pyridoxine 5'-phosphate(2-) <=> pyridoxine + phosphate in the intracellular. pyridoxine-5'-phosphate phosphohydrolase (EC 3.1.3.74), encoded by PputGB1_5406.
- 2 H(+) + (2S)-2-amino-3-oxo-4-(phosphonatooxy)butanoate <=> 3-ammonio-2-oxopropyl phosphate(1-) + CO(2) in the intracellular. R07406 (EC 1.1.1.262), no gene assigned.
- H(+) + 2 H2O + pyridoxine 5'-phosphate(2-) + phosphate <=> 3-ammonio-2-oxopropyl phosphate(1-) + 1-deoxy-D-xylulose 5-phosphate(2-) in the intracellular. pyridoxine 5'-phosphate synthase (EC 2.6.99.2), encoded by PputGB1_4371 or MetaCyc_GIXB_4448_MONOMER.
- H(+) + pyridoxamine 5'-phosphate(1-) + ADP <=> ATP + pyridoxaminium(1+) in the intracellular. ATP:pyridoxal 5'-phosphotransferase (EC 2.7.1.35), encoded by PputGB1_5406 or MetaCyc_GIXB_5491_MONOMER.
- H2O + pyridoxamine 5'-phosphate(1-) <=> pyridoxaminium(1+) + phosphate in the intracellular. pyridoxamine-5'-phosphate phosphohydrolase (EC 3.1.3.74), encoded by PputGB1_5406.
- H(+) + 4-pyridoxate <=> 4-pyridoxolactone + H2O in the intracellular. 4-Pyridoxolactone lactonohydrolase (EC 3.1.1.27), no gene assigned.